AGORA 1.03 Bacteroides sp. 2_1_22: Glycine, serine, alanine, and threonine metabolism
Organism: Bacteroides sp. 2_1_22
21 reactions and 24 genes.

reaction | equation | compartment | EC | gene rule | PMID
aspartate kinase, irreversible | L-aspartate(1-) + ATP → 4-Phospho-L-aspartate + ADP | cytosol | - | 469588.3.peg.1211 or 469588.3.peg.3811 or 469588.3.peg.4146 or 469588.3.peg.881 | -
aspartate-semialdehyde dehydrogenase | L-Aspartate 4-semialdehyde + Nicotinamide adenine dinucleotide phosphate + hydrogenphosphate ⇌ 4-Phospho-L-aspartate + proton + Nicotinamide adenine dinucleotide phosphate - reduced | cytosol | 1.2.1.11 | 469588.3.peg.1139 | -
Choline sulfate sulfohydrolase | Choline sulfate + Water → Choline + proton + sulfate | cytosol | 3.1.6.6 | 469588.3.peg.280 or 469588.3.peg.3634 | -
glycerate dehydrogenase | proton + 3-hydroxypyruvate + Nicotinamide adenine dinucleotide - reduced ⇌ D-glycerate + Nicotinamide adenine dinucleotide | cytosol | - | 469588.3.peg.337 | -
Glycerate dehydrogenase (NADP) | proton + 3-hydroxypyruvate + Nicotinamide adenine dinucleotide phosphate - reduced ⇌ D-glycerate + Nicotinamide adenine dinucleotide phosphate | cytosol | - | 469588.3.peg.337 | -
homoserine dehydrogenase (NADH) | L-homoserine + Nicotinamide adenine dinucleotide ⇌ L-Aspartate 4-semialdehyde + proton + Nicotinamide adenine dinucleotide - reduced | cytosol | - | 469588.3.peg.1211 | -
homoserine dehydrogenase (NADPH) | L-homoserine + Nicotinamide adenine dinucleotide phosphate ⇌ L-Aspartate 4-semialdehyde + proton + Nicotinamide adenine dinucleotide phosphate - reduced | cytosol | 1.1.1.3 | 469588.3.peg.1211 | -
homoserine kinase | ATP + L-homoserine → ADP + proton + O-phosphonato-L-homoserine(2-) | cytosol | 2.7.1.39 | 469588.3.peg.1212 or 469588.3.peg.1916 | -
Threonine Synthase | Water + O-phosphonato-L-homoserine(2-) → hydrogenphosphate + L-threonine | cytosol | 4.2.3.1 | 469588.3.peg.1213 | -
Threonine aldolase | L-threonine → acetaldehyde + Glycine | cytosol | - | 469588.3.peg.4231 | -
glycine-cleavage complex | Glycine + proton + Lipoylprotein → S-Aminomethyldihydrolipoylprotein + carbon dioxide | cytosol | 1.4.4.2 | 469588.3.peg.2980 | -
glycine cleavage complex | S-Aminomethyldihydrolipoylprotein + 5,6,7,8-Tetrahydrofolate → Dihydrolipolprotein + 5,10-Methylenetetrahydrofolate + Ammonium | cytosol | 2.1.2.10 | 469588.3.peg.2193 and 469588.3.peg.4150 | -
glycine-cleavage complex | Dihydrolipolprotein + Nicotinamide adenine dinucleotide → proton + Lipoylprotein + Nicotinamide adenine dinucleotide - reduced | cytosol | 1.8.1.4 | (469588.3.peg.2980 and 469588.3.peg.4150) or 469588.3.peg.4150 or 469588.3.peg.450 | -
Glycine Hydroxymethyltransferase, Reversible | L-serine + 5,6,7,8-Tetrahydrofolate ⇌ Glycine + Water + 5,10-Methylenetetrahydrofolate | cytosol | 2.1.2.1 | 469588.3.peg.2015 | -
glycine C-acetyltransferase | Acetyl-CoA + Glycine ⇌ L-2-amino-3-oxobutanoic acid + Coenzyme A | cytosol | 2.3.1.29, 2.3.1.37 | 469588.3.peg.2138 or 469588.3.peg.3806 | -
L-2-amino-3-oxobutanoate decarboxylation (spontaneous) | L-2-amino-3-oxobutanoic acid + proton → ammonioacetone + carbon dioxide | cytosol | 1.1.1.381 | - | -
L-threonine dehydrogenase | Nicotinamide adenine dinucleotide + L-threonine → L-2-amino-3-oxobutanoic acid + proton + Nicotinamide adenine dinucleotide - reduced | cytosol | 1.1.1.103 | 469588.3.peg.3805 | -
L-Threonine Deaminase | L-threonine → 2-Oxobutanoate + Ammonium | cytosol | 4.3.1.19 | - | -
3-Phospho-D-glycerateNAD+ 2-oxidoreductase | 3-Phospho-D-glycerate + Nicotinamide adenine dinucleotide ⇌ 3-phosphonatooxypyruvate(3-) + proton + Nicotinamide adenine dinucleotide - reduced | cytosol | - | 469588.3.peg.2919 or 469588.3.peg.2974 | -
Phosphoserine Transaminase | 3-phosphonatooxypyruvate(3-) + L-glutamate(1-) → 2-Oxoglutarate + O-Phospho-L-serine | cytosol | 2.6.1.52 | 469588.3.peg.2973 | -
Phosphoserine Phosphatase (L-Serine) | Water + O-Phospho-L-serine → hydrogenphosphate + L-serine | cytosol | 3.1.3.3 | 469588.3.peg.2119 | -